Glycolysis / Gluconeogenesis in an organism or community that the file does not name
Subsystem of bin18_SPAdes_re-assembly_contigs.fa_assembly.RAST.mdl (vicru93/Community-scale-metabolic-modelling-in-AD), a genome-scale metabolic model of an organism or community that the file does not name. It holds 15 reactions and 37 genes.
The model file names no subsystems; reactions are grouped by the subsystem or pathway that their identifiers have in BiGG, VMH, KEGG or MetaCyc, so a group may be only a fragment of its pathway.

- NAD + Phosphate + Glyceraldehyde3-phosphate <-> NADH + H+ + 1,3-Bisphospho-D-glycerate in the cytosol. D-Glyceraldehyde-3-phosphate:NAD+ oxidoreductase(phosphorylating) (EC 1.2.1.12, 1.2.1.59), encoded by bin18_SPAdes_re-assembly_contigs.fa_assembly.RAST.CDS.1599_mRNA and bin18_SPAdes_re-assembly_contigs.fa_assembly.RAST.CDS.1599. Rhea 10303; KEGG R01061; MetaNetX MNXR100040.
- ATP + 3-Phosphoglycerate <-> ADP + 1,3-Bisphospho-D-glycerate in the cytosol. ATP:3-phospho-D-glycerate 1-phosphotransferase (EC 2.7.2.3), encoded by bin18_SPAdes_re-assembly_contigs.fa_assembly.RAST.CDS.1360 and bin18_SPAdes_re-assembly_contigs.fa_assembly.RAST.CDS.1598 and bin18_SPAdes_re-assembly_contigs.fa_assembly.RAST.CDS.1598_mRNA and bin18_SPAdes_re-assembly_contigs.fa_assembly.RAST.CDS.1360_mRNA. Rhea 14804; KEGG R01512; MetaNetX MNXR102538, MNXR141087.
- H2O + 1,3-Bisphospho-D-glycerate -> Phosphate + H+ + 3-Phosphoglycerate in the cytosol. 3-Phospho-D-glyceroyl phosphate phosphohydrolase (EC 3.6.1.7), encoded by bin18_SPAdes_re-assembly_contigs.fa_assembly.RAST.CDS.212. KEGG R01515; MetaNetX MNXR95410, MNXR141892.
- NAD + L-Lactate <-> NADH + Pyruvate + H+ in the cytosol. (S)-Lactate:NAD+ oxidoreductase (EC 1.1.1.27), encoded by bin18_SPAdes_re-assembly_contigs.fa_assembly.RAST.CDS.482 and bin18_SPAdes_re-assembly_contigs.fa_assembly.RAST.CDS.482_mRNA. Rhea 23447; KEGG R00703; MetaNetX MNXR101040.
- Pyruvate + TPP + H+ -> CO2 + 2-Hydroxyethyl-ThPP in the cytosol. pyruvate:thiamin diphosphate acetaldehydetransferase (decarboxylating) (EC 2.2.1.6, 4.1.1.1, 1.2.4.1), encoded by (bin18_SPAdes_re-assembly_contigs.fa_assembly.RAST.CDS.438 and bin18_SPAdes_re-assembly_contigs.fa_assembly.RAST.CDS.438_mRNA) or (bin18_SPAdes_re-assembly_contigs.fa_assembly.RAST.CDS.439 and bin18_SPAdes_re-assembly_contigs.fa_assembly.RAST.CDS.439_mRNA). KEGG R00014; MetaNetX MNXR102428.
- CoA + Pyruvate + 2 Oxidizedferredoxin -> CO2 + Acetyl-CoA + H+ + 2 Reducedferredoxin in the cytosol. pyruvate:ferredoxin 2-oxidoreductase (CoA-acetylating) (EC 1.2.7.-, 1.2.7.1), encoded by bin18_SPAdes_re-assembly_contigs.fa_assembly.RAST.CDS.62 or bin18_SPAdes_re-assembly_contigs.fa_assembly.RAST.CDS.62 or bin18_SPAdes_re-assembly_contigs.fa_assembly.RAST.CDS.63. KEGG R01196; MetaNetX MNXR103066.
- Glyceraldehyde3-phosphate <-> Glycerone-phosphate in the cytosol. D-glyceraldehyde-3-phosphate aldose-ketose-isomerase (EC 5.3.1.1), encoded by bin18_SPAdes_re-assembly_contigs.fa_assembly.RAST.CDS.1361 and bin18_SPAdes_re-assembly_contigs.fa_assembly.RAST.CDS.1361_mRNA. Rhea 18588; KEGG R01015; MetaNetX MNXR104918.
- ADPglucose + glycogen(n-1) <-> ADP + Glycogen in the cytosol. glycogen synthase (ADPGlc) (EC 2.4.1.21), encoded by bin18_SPAdes_re-assembly_contigs.fa_assembly.RAST.CDS.1922_mRNA and bin18_SPAdes_re-assembly_contigs.fa_assembly.RAST.CDS.1922. MetaNetX MNXR135832.
- NAD + Ethanol <-> NADH + H+ + Acetaldehyde in the cytosol. Ethanol:NAD+ oxidoreductase (EC 1.1.1.71, 1.1.1.1), encoded by bin18_SPAdes_re-assembly_contigs.fa_assembly.RAST.CDS.295 and bin18_SPAdes_re-assembly_contigs.fa_assembly.RAST.CDS.1976 and bin18_SPAdes_re-assembly_contigs.fa_assembly.RAST.CDS.2269 and bin18_SPAdes_re-assembly_contigs.fa_assembly.RAST.CDS.1976_mRNA and bin18_SPAdes_re-assembly_contigs.fa_assembly.RAST.CDS.295_mRNA and bin18_SPAdes_re-assembly_contigs.fa_assembly.RAST.CDS.2269_mRNA. Rhea 25293; KEGG R00754; MetaNetX MNXR95725.
- H2O + NADP + Acetaldehyde -> NADPH + Acetate + 2 H+ in the cytosol. Acetaldehyde:NADP+ oxidoreductase (EC 1.2.1.5, 1.2.1.3, 1.2.1.4), encoded by bin18_SPAdes_re-assembly_contigs.fa_assembly.RAST.CDS.1306 and bin18_SPAdes_re-assembly_contigs.fa_assembly.RAST.CDS.1306_mRNA. Rhea 25299, 25301; KEGG R00711; MetaNetX MNXR95750.
- ATP + CoA + Acetate -> PPi + AMP + Acetyl-CoA + H+ in the cytosol. Acetate:CoA ligase (AMP-forming) (EC 6.2.1.1), encoded by bin18_SPAdes_re-assembly_contigs.fa_assembly.RAST.CDS.707 and bin18_SPAdes_re-assembly_contigs.fa_assembly.RAST.CDS.707_mRNA. Rhea 23179; KEGG R00235; MetaNetX MNXR95413.
- 2-Phospho-D-glycerate <-> H2O + Phosphoenolpyruvate in the cytosol. 2-phospho-D-glycerate hydro-lyase (phosphoenolpyruvate-forming) (EC 4.2.1.11), encoded by bin18_SPAdes_re-assembly_contigs.fa_assembly.RAST.CDS.427_mRNA and bin18_SPAdes_re-assembly_contigs.fa_assembly.RAST.CDS.427. Rhea 10167; KEGG R00658; MetaNetX MNXR97932.
- ADP + Phosphoenolpyruvate + H+ -> ATP + Pyruvate in the cytosol. ATP:pyruvate 2-O-phosphotransferase (EC 2.7.1.40), encoded by bin18_SPAdes_re-assembly_contigs.fa_assembly.RAST.CDS.1253 and bin18_SPAdes_re-assembly_contigs.fa_assembly.RAST.CDS.1253_mRNA. Rhea 18160; KEGG R00200; MetaNetX MNXR103371.
- D-glucose-6-phosphate <-> D-fructose-6-phosphate in the cytosol. D-glucose-6-phosphate aldose-ketose-isomerase (EC 5.3.1.9), encoded by bin18_SPAdes_re-assembly_contigs.fa_assembly.RAST.CDS.1340 and bin18_SPAdes_re-assembly_contigs.fa_assembly.RAST.CDS.1340_mRNA. KEGG R00771; MetaNetX MNXR138699.
- ATP + ALPHA-D-GLUCOSE <-> ADP + H+ + 6-O-phosphonato-alpha-D-glucopyranose in the cytosol. ATP:alpha-D-glucose 6-phosphotransferase (EC 2.7.1.1, 2.7.1.2), encoded by bin18_SPAdes_re-assembly_contigs.fa_assembly.RAST.CDS.1291 and bin18_SPAdes_re-assembly_contigs.fa_assembly.RAST.CDS.1291_mRNA. KEGG R01786; MetaNetX MNXR100284.

Genes: bin18_SPAdes_re-assembly_contigs.fa_assembly.RAST.CDS.1253, bin18_SPAdes_re-assembly_contigs.fa_assembly.RAST.CDS.1253_mRNA, bin18_SPAdes_re-assembly_contigs.fa_assembly.RAST.CDS.1599_mRNA, bin18_SPAdes_re-assembly_contigs.fa_assembly.RAST.CDS.1599, bin18_SPAdes_re-assembly_contigs.fa_assembly.RAST.CDS.482, bin18_SPAdes_re-assembly_contigs.fa_assembly.RAST.CDS.482_mRNA, bin18_SPAdes_re-assembly_contigs.fa_assembly.RAST.CDS.1361, bin18_SPAdes_re-assembly_contigs.fa_assembly.RAST.CDS.1361_mRNA, bin18_SPAdes_re-assembly_contigs.fa_assembly.RAST.CDS.1922_mRNA, bin18_SPAdes_re-assembly_contigs.fa_assembly.RAST.CDS.1922, bin18_SPAdes_re-assembly_contigs.fa_assembly.RAST.CDS.1360, bin18_SPAdes_re-assembly_contigs.fa_assembly.RAST.CDS.1598, bin18_SPAdes_re-assembly_contigs.fa_assembly.RAST.CDS.1598_mRNA, bin18_SPAdes_re-assembly_contigs.fa_assembly.RAST.CDS.1360_mRNA, bin18_SPAdes_re-assembly_contigs.fa_assembly.RAST.CDS.212, bin18_SPAdes_re-assembly_contigs.fa_assembly.RAST.CDS.295, bin18_SPAdes_re-assembly_contigs.fa_assembly.RAST.CDS.1976, bin18_SPAdes_re-assembly_contigs.fa_assembly.RAST.CDS.2269, bin18_SPAdes_re-assembly_contigs.fa_assembly.RAST.CDS.1976_mRNA, bin18_SPAdes_re-assembly_contigs.fa_assembly.RAST.CDS.295_mRNA, bin18_SPAdes_re-assembly_contigs.fa_assembly.RAST.CDS.2269_mRNA, bin18_SPAdes_re-assembly_contigs.fa_assembly.RAST.CDS.438, bin18_SPAdes_re-assembly_contigs.fa_assembly.RAST.CDS.438_mRNA, bin18_SPAdes_re-assembly_contigs.fa_assembly.RAST.CDS.439, bin18_SPAdes_re-assembly_contigs.fa_assembly.RAST.CDS.439_mRNA, bin18_SPAdes_re-assembly_contigs.fa_assembly.RAST.CDS.427_mRNA, bin18_SPAdes_re-assembly_contigs.fa_assembly.RAST.CDS.427, bin18_SPAdes_re-assembly_contigs.fa_assembly.RAST.CDS.707, bin18_SPAdes_re-assembly_contigs.fa_assembly.RAST.CDS.707_mRNA, bin18_SPAdes_re-assembly_contigs.fa_assembly.RAST.CDS.1340, bin18_SPAdes_re-assembly_contigs.fa_assembly.RAST.CDS.1340_mRNA, bin18_SPAdes_re-assembly_contigs.fa_assembly.RAST.CDS.1306, bin18_SPAdes_re-assembly_contigs.fa_assembly.RAST.CDS.1306_mRNA, bin18_SPAdes_re-assembly_contigs.fa_assembly.RAST.CDS.62, bin18_SPAdes_re-assembly_contigs.fa_assembly.RAST.CDS.63, bin18_SPAdes_re-assembly_contigs.fa_assembly.RAST.CDS.1291, bin18_SPAdes_re-assembly_contigs.fa_assembly.RAST.CDS.1291_mRNA